One subsystem of Generated by homology with MetaCyc database (JunGeng/Microbiota-D3), a genome-scale metabolic model of Blautia hansenii DSM 20583: 8 reactions and 9 genes.

- (S)-lactate + NAD+ <=> NADH + H+ + pyruvate in the system. L-lactate dehydrogenase (EC 1.1.1.27), encoded by CGC63_RS06825. Rhea 23447; KEGG R00703.
- NADH + H+ + pyruvate => (R)-lactate + NAD+ in the system. D-lactate dehydrogenase (EC 1.1.1.28), encoded by CGC63_RS08740. Rhea 16371; KEGG R00704.
- 2-phospho-D-glycerate <=> 3-phospho-D-glycerate in the system. 2,3-bisphosphoglycerate-independent phosphoglycerate mutase;2,3-bisphosphoglycerate-dependent phosphoglycerate mutase;cofactor-independent phosphoglycerate mutase (EC 5.4.2.12), encoded by CGC63_RS13520 or gpmI. Rhea 15904; KEGG R01518.
- ATP + 3-phospho-D-glycerate <=> ADP + 3-phospho-D-glyceroyl-phosphate in the system. phosphoglycerate kinase;3-phosphoglycerate kinase (EC 2.7.2.3), encoded by CGC63_RS10510. Rhea 14804; KEGG R01512.
- D-glyceraldehyde 3-phosphate + NAD+ + phosphate <=> 3-phospho-D-glyceroyl-phosphate + NADH + H+ in the system. glyceraldehyde-3-phosphate dehydrogenase;NAD-dependent glyceraldehyde-3-phosphate dehydrogenase;NAD+-dependent glyceraldehyde-3-phosphate dehydrogenase;glyceraldehyde 3-phosphate dehydrogenase (EC 1.2.1.12), encoded by gap. Rhea 10303; KEGG R01061.
- D-erythrose 4-phosphate + D-xylulose 5-phosphate <=> beta-D-fructofuranose 6-phosphate + D-glyceraldehyde 3-phosphate in the system. transketolase;D-fructose 6-phosphate:D-glyceraldehyde-3-phosphate glycolaldehydetransferase (EC 2.2.1.1), encoded by CGC63_RS14085. Rhea 27629; KEGG R01830, R01067.
- 2-phospho-D-glycerate <=> phosphoenolpyruvate + H2O in the system. enolase;phosphoglycerate enolase;phosphopyruvate hydratase (EC 4.2.1.11), encoded by eno. Rhea 10167; KEGG R00658.
- ADP + phosphoenolpyruvate + H+ => ATP + pyruvate in the system. pyruvate kinase (EC 2.7.1.40), encoded by pyk. Rhea 18157; KEGG R00200.

Genes: CGC63_RS06825, gap, CGC63_RS08740, CGC63_RS13520, gpmI, CGC63_RS14085, eno, CGC63_RS10510, pyk

Subsystem: superpathway of glucose and xylose degradation